Path2Models BMID000000141936: Inositol phosphate metabolism
Organism: Propionibacterium acnes TypeIA2 P.acn33
12 reactions and 11 genes.
The model assigns no subsystems; reactions are grouped by the KEGG pathway of their KEGG reaction, so a group may be only a fragment of its pathway. Arrows are two-way because the pipeline did not curate directions.

- glycerone phosphate <-> D-glyceraldehyde 3-phosphate in the intracellular. D-glyceraldehyde-3-phosphate aldose-ketose-isomerase (EC 5.3.1.1), encoded by TIA2EST2_04035 or MetaCyc_GJX4_798_MONOMER.
- H(+) + 3D-3,5/4-trihydroxycyclohexane-1,2-dione + H2O <-> 2,4,6/3,5-pentahydroxycyclohexanone in the intracellular. 2,4,6/3,5-Pentahydroxycyclohexanone hydro-lyase (EC 4.2.1.44), encoded by TIA2EST2_02250.
- H(+) + NADH(2-) + 2,4,6/3,5-pentahydroxycyclohexanone <-> myo-inositol + NAD(+) in the intracellular. myo-Inositol:NAD+ 2-oxidoreductase (EC 1.1.1.18), encoded by TIA2EST2_02255.
- H2O + 1D-myo-inositol 3-phosphate(2-) <-> myo-inositol + phosphate in the intracellular. 1D-myo-Inositol 3-phosphate phosphohydrolase (EC 3.1.3.25), encoded by MetaCyc_GJX4_883_MONOMER or MetaCyc_GJX4_1239_MONOMER.
- H2O + 1D-myo-inositol 1-phosphate(2-) <-> myo-inositol + phosphate in the intracellular. 1D-myo-Inositol 1-phosphate phosphohydrolase (EC 3.1.3.25), encoded by MetaCyc_GJX4_883_MONOMER or MetaCyc_GJX4_1239_MONOMER.
- CoA + 3-oxopropanoate + NAD(+) <-> NADH(2-) + CO(2) + acetyl-CoA(4-) in the intracellular. 3-Oxopropanoate:NAD+ oxidoreductase (decarboxylating, CoA-acetylating) (EC 1.2.1.-, 1.2.1.18, 1.2.1.27), encoded by TIA2EST2_02200 or MetaCyc_GJX4_433_MONOMER.
- CO(2) + acetyl-CoA(4-) + NADPH <-> CoA + 3-oxopropanoate + NADP(+) in the intracellular. 3-Oxopropanoate:NADP+ oxidoreductase (decarboxylating, CoA-acetylating) (EC 1.2.1.-, 1.2.1.18), encoded by TIA2EST2_02200.
- H(+) + NADH(2-) + 2D-2,3,5/4,6-pentahydroxycyclohexanone <-> 1D-chiro-inositol + NAD(+) in the intracellular. D-chiro-inositol:NAD+ oxidoreductase (EC 1.1.1.18, 1.1.1.n6), encoded by TIA2EST2_02255.
- H(+) + 3D-3,5/4-trihydroxycyclohexane-1,2-dione + H2O <-> H(+) + 5-deoxy-D-glucuronate in the intracellular. 3D-(3,5/4)-Trihydroxycyclohexane-1,2-dione acylhydrolase (decyclizing) (EC 3.7.1.-, 3.7.1.n2), encoded by TIA2EST2_02190.
- 5-dehydro-2-deoxy-D-gluconate <-> 5-deoxy-D-glucuronate in the intracellular. 5-Deoxy-glucuranate isomerase (EC 5.3.1.-, 5.3.1.n1), encoded by TIA2EST2_02185.
- H(+) + 6-phosphonato-5-dehydro-2-deoxy-D-gluconate(3-) + ADP <-> 5-dehydro-2-deoxy-D-gluconate + ATP in the intracellular. ATP:5-dehydro-2-deoxy-D-gluconate 6-phosphotransferase (EC 2.7.1.92), encoded by TIA2EST2_02175.
- beta-D-glucose 6-phosphate(2-) <-> 1D-myo-inositol 3-phosphate(2-) in the intracellular. 1D-myo-inositol-3-phosphate lyase (isomerizing) (EC 5.5.1.4), no gene assigned.

Genes: TIA2EST2_04035, MetaCyc_GJX4_798_MONOMER, TIA2EST2_02200, MetaCyc_GJX4_433_MONOMER, TIA2EST2_02255, TIA2EST2_02250, TIA2EST2_02190, TIA2EST2_02185, TIA2EST2_02175, MetaCyc_GJX4_883_MONOMER, MetaCyc_GJX4_1239_MONOMER